Path2Models BMID000000141528: Fatty acid biosynthesis
Organism: Rickettsia prowazekii str. Chernikova
42 reactions and 7 genes.
The model assigns no subsystems; reactions are grouped by the KEGG pathway of their KEGG reaction, so a group may be only a fragment of its pathway. Arrows are two-way because the pipeline did not curate directions.

- H(+) + NADH(2-) + (2E)-Octadecenoyl-[acp] <-> Octadecanoyl-[acyl-carrier protein] + NAD(+) in the intracellular. R07765 (EC 1.3.1.93), encoded by fabI [M9W_01775].
- Oleoyl-[acyl-carrier protein] + 2 H2O + an oxidized electron acceptor <-> Octadecanoyl-[acyl-carrier protein] + AH2 + dioxygen in the intracellular. Acyl-[acyl-carrier-protein],hydrogen-donor:oxygen oxidoreductase (EC 1.14.19.2), encoded by M9W_RS00185 [M9W_00175].
- H(+) + NADH(2-) + trans-Hexadec-2-enoyl-[acp] <-> NAD(+) + palmitoyl-[acyl-carrier protein] in the intracellular. Hexadecanoyl-[acyl-carrier protein]:malonyl-CoA C-acyltransferase(decarboxylating, oxoacyl- and enoyl-reducing) (EC 1.3.1.9, 2.3.1.86), encoded by fabI [M9W_01775].
- CO(2) + 3-Oxostearoyl-[acp] + holo-[acyl-carrier protein] <-> carboxyacetyl-[acyl-carrier protein] + palmitoyl-[acyl-carrier protein] in the intracellular. R07762 (EC 2.3.1.179, 2.3.1.199, 2.3.1.41), encoded by fabF [M9W_03705].
- H(+) + trans-Hexadec-2-enoyl-[acp] + NADPH <-> NADP(+) + palmitoyl-[acyl-carrier protein] in the intracellular. Hexadecanoyl-[acyl-carrier protein:malonyl-CoA C-acyltransferase(decarboxylating, oxoacyl- and enoyl-reducing and thioester-hydrolysing) (EC 1.3.1.10, 2.3.1.85), encoded by fabI [M9W_01775].
- H(+) + 3-Oxostearoyl-[acp] + NADPH <-> 3-Hydroxyoctadecanoyl-[acp] + NADP(+) in the intracellular. R07763 (EC 1.1.1.100), encoded by fabG [M9W_03695].
- H2O + (2E)-Octadecenoyl-[acp] <-> 3-Hydroxyoctadecanoyl-[acp] in the intracellular. R07764 (EC 4.2.1.134), encoded by fabZ [M9W_00035].
- H(+) + 3-oxopalmitoyl-[acyl-carrier protein] + NADPH <-> (3R)-3-Hydroxypalmitoyl-[acyl-carrier protein] + NADP(+) in the intracellular. (3R)-3-Hydroxypalmitoyl-[acyl-carrier-protein]:NADP+ oxidoreductase (EC 1.1.1.100, 2.3.1.85, 2.3.1.86), encoded by fabG [M9W_03695].
- H2O + trans-Hexadec-2-enoyl-[acp] <-> (3R)-3-Hydroxypalmitoyl-[acyl-carrier protein] in the intracellular. (3R)-3-Hydroxypalmitoyl-[acyl-carrier-protein] hydro-lyase (EC 2.3.1.85, 2.3.1.86, 4.2.1.59, 4.2.1.61), encoded by fabZ [M9W_00035].
- H(+) + 3-Oxotetradecanoyl-[acp] + NADPH <-> (3R)-3-Hydroxytetradecanoyl-[acyl-carrier protein] + NADP(+) in the intracellular. (3R)-3-Hydroxytetradecanoyl-[acyl-carrier-protein]:NADP+ oxidoreductase (EC 1.1.1.100, 2.3.1.85, 2.3.1.86), encoded by fabG [M9W_03695].
- H2O + trans-Tetradec-2-enoyl-[acp] <-> (3R)-3-Hydroxytetradecanoyl-[acyl-carrier protein] in the intracellular. (3R)-3-Hydroxypalmitoyl-[acyl-carrier-protein] hydro-lyase (EC 2.3.1.85, 2.3.1.86, 4.2.1.59, 4.2.1.61), encoded by fabZ [M9W_00035].
- H(+) + 3-Oxododecanoyl-[acp] + NADPH <-> (R)-3-Hydroxydodecanoyl-[acp] + NADP(+) in the intracellular. (3R)-3-Hydroxydodecanoyl-[acyl-carrier-protein]:NADP+ oxidoreductase (EC 1.1.1.100, 2.3.1.85, 2.3.1.86), encoded by fabG [M9W_03695].
- H2O + trans-Dodec-2-enoyl-[acp] <-> (R)-3-Hydroxydodecanoyl-[acp] in the intracellular. (3R)-3-Hydroxybutanoyl-[acyl-carrier-protein] hydro-lyase (EC 2.3.1.85, 2.3.1.86, 4.2.1.58, 4.2.1.59, 4.2.1.60, 4.2.1.61), encoded by fabZ [M9W_00035].
- H(+) + 3-Oxodecanoyl-[acp] + NADPH <-> (3R)-3-Hydroxydecanoyl-[acyl-carrier protein] + NADP(+) in the intracellular. (3R)-3-Hydroxydecanoyl-[acyl-carrier-protein]:NADP+ oxidoreductase (EC 1.1.1.100, 2.3.1.85, 2.3.1.86), encoded by fabG [M9W_03695].
- H2O + trans-Dec-2-enoyl-[acp] <-> (3R)-3-Hydroxydecanoyl-[acyl-carrier protein] in the intracellular. (3R)-3-Hydroxybutanoyl-[acyl-carrier-protein] hydro-lyase (EC 2.3.1.85, 2.3.1.86, 4.2.1.58, 4.2.1.59, 4.2.1.60, 4.2.1.61), encoded by fabZ [M9W_00035].
- H(+) + 3-Oxooctanoyl-[acp] + NADPH <-> (3R)-3-Hydroxyoctanoyl-[acyl-carrier protein] + NADP(+) in the intracellular. (3R)-3-Hydroxyoctanoyl-[acyl-carrier-protein]:NADP+ oxidoreductase (EC 1.1.1.100, 2.3.1.85, 2.3.1.86), encoded by fabG [M9W_03695].
- H2O + trans-Oct-2-enoyl-[acp] <-> (3R)-3-Hydroxyoctanoyl-[acyl-carrier protein] in the intracellular. (3R)-3-Hydroxybutanoyl-[acyl-carrier-protein] hydro-lyase (EC 2.3.1.85, 2.3.1.86, 4.2.1.58, 4.2.1.59, 4.2.1.61), encoded by fabZ [M9W_00035].
- H(+) + 3-Oxohexanoyl-[acp] + NADPH <-> (R)-3-Hydroxyhexanoyl-[acp] + NADP(+) in the intracellular. (3R)-3-Hydroxyhexanoyl-[acyl-carrier-protein]:NADP+ oxidoreductase (EC 1.1.1.100, 2.3.1.85, 2.3.1.86), encoded by fabG [M9W_03695].
- H2O + trans-Hex-2-enoyl-[acp] <-> (R)-3-Hydroxyhexanoyl-[acp] in the intracellular. (3R)-3-Hydroxybutanoyl-[acyl-carrier-protein] hydro-lyase (EC 2.3.1.85, 2.3.1.86, 4.2.1.58, 4.2.1.59), encoded by fabZ [M9W_00035].
- H(+) + acetoacetyl-[acyl-carrier protein] + NADPH <-> NADP(+) + (3R)-3-Hydroxybutanoyl-[acyl-carrier protein] in the intracellular. (3R)-3-Hydroxybutanoyl-[acyl-carrier protein]:NADP+ oxidoreductase (EC 1.1.1.100, 2.3.1.85, 2.3.1.86), encoded by fabG [M9W_03695].
- H2O + But-2-enoyl-[acyl-carrier protein] <-> (3R)-3-Hydroxybutanoyl-[acyl-carrier protein] in the intracellular. (3R)-3-Hydroxybutanoyl-[acyl-carrier-protein] hydro-lyase (EC 4.2.1.58, 4.2.1.59), encoded by fabZ [M9W_00035].
- H(+) + trans-Tetradec-2-enoyl-[acp] + NADPH <-> NADP(+) + myristoyl-[acyl-carrier protein] in the intracellular. Tetradecanoyl-[acyl-carrier protein]:malonyl-CoA C-acyltransferase(decarboxylating, oxoacyl- and enoyl-reducing and thioester-hydrolysing) (EC 1.3.1.10, 2.3.1.85), encoded by fabI [M9W_01775].
- CO(2) + 3-oxopalmitoyl-[acyl-carrier protein] + holo-[acyl-carrier protein] <-> carboxyacetyl-[acyl-carrier protein] + myristoyl-[acyl-carrier protein] in the intracellular. Tetradecanoyl-[acyl-carrier protein]:malonyl-[acyl-carrier-protein] C-acyltransferase (decarboxylating) (EC 2.3.1.179, 2.3.1.180, 2.3.1.41, 2.3.1.85, 2.3.1.86), encoded by fabF [M9W_03705].
- acetyl-[acyl-carrier protein] + carboxyacetyl-[acyl-carrier protein] <-> acetoacetyl-[acyl-carrier protein] + CO(2) + holo-[acyl-carrier protein] in the intracellular. Acyl-[acyl-carrier-protein]:malonyl-[acyl-carrier-protein] C-acyltransferase (decarboxylating) (EC 2.3.1.179, 2.3.1.180, 2.3.1.41, 2.3.1.85, 2.3.1.86), encoded by fabH [M9W_03740] or fabF [M9W_03705].
- CoA + acetyl-[acyl-carrier protein] <-> acetyl-CoA(4-) + holo-[acyl-carrier protein] in the intracellular. acetyl-CoA:[acyl-carrier-protein] S-acetyltransferase (EC 2.3.1.179, 2.3.1.180, 2.3.1.38, 2.3.1.41, 2.3.1.85, 2.3.1.86), encoded by fabH [M9W_03740].
- CO(2) + 3-Oxotetradecanoyl-[acp] + holo-[acyl-carrier protein] <-> carboxyacetyl-[acyl-carrier protein] + a dodecanoyl-[acp] in the intracellular. dodecanoyl-[acyl-carrier-protein]:malonyl-[acyl-carrier-protein] C-acyltransferase (decarboxylating) (EC 2.3.1.179, 2.3.1.180, 2.3.1.41, 2.3.1.85, 2.3.1.86), encoded by fabF [M9W_03705].
- H(+) + NADH(2-) + trans-Dodec-2-enoyl-[acp] <-> a dodecanoyl-[acp] + NAD(+) in the intracellular. Dodecanoyl-[acyl-carrier protein]:malonyl-CoA C-acyltransferase(decarboxylating, oxoacyl- and enoyl-reducing) (EC 1.3.1.9, 2.3.1.86), encoded by fabI [M9W_01775].
- H(+) + trans-Dodec-2-enoyl-[acp] + NADPH <-> NADP(+) + a dodecanoyl-[acp] in the intracellular. Dodecanoyl-[acyl-carrier protein]: malonyl-CoA C-acyltransferase(decarboxylating, oxoacyl- and enoyl-reducing and thioester-hydrolysing) (EC 1.3.1.10, 2.3.1.85), encoded by fabI [M9W_01775].
- H(+) + trans-Dec-2-enoyl-[acp] + NADPH <-> decanoyl-[acyl-carrier protein] + NADP(+) in the intracellular. Decanoyl-[acyl-carrier protein]:malonyl-CoA C-acyltransferase(decarboxylating, oxoacyl- and enoyl-reducing and thioester-hydrolysing) (EC 1.3.1.10, 2.3.1.85), encoded by fabI [M9W_01775].
- CO(2) + 3-Oxododecanoyl-[acp] + holo-[acyl-carrier protein] <-> decanoyl-[acyl-carrier protein] + carboxyacetyl-[acyl-carrier protein] in the intracellular. Decanoyl-[acyl-carrier protein]:malonyl-[acyl-carrier-protein] C-acyltransferase (decarboxylating) (EC 2.3.1.179, 2.3.1.180, 2.3.1.41, 2.3.1.85, 2.3.1.86), encoded by fabF [M9W_03705].
- H(+) + NADH(2-) + trans-Dec-2-enoyl-[acp] <-> decanoyl-[acyl-carrier protein] + NAD(+) in the intracellular. Decanoyl-[acyl-carrier protein]:malonyl-CoA C-acyltransferase(decarboxylating, oxoacyl- and enoyl-reducing) (EC 1.3.1.9, 2.3.1.86), encoded by fabI [M9W_01775].
- H(+) + NADH(2-) + trans-Tetradec-2-enoyl-[acp] <-> myristoyl-[acyl-carrier protein] + NAD(+) in the intracellular. Tetradecanoyl-[acyl-carrier protein]:malonyl-CoA C-acyltransferase(decarboxylating, oxoacyl- and enoyl-reducing) (EC 1.3.1.9, 2.3.1.86), encoded by fabI [M9W_01775].
- H(+) + NADH(2-) + trans-Oct-2-enoyl-[acp] <-> NAD(+) + octanoyl-[acyl-carrier protein] in the intracellular. Octanoyl-[acyl-carrier protein]:malonyl-CoA C-acyltransferase(decarboxylating, oxoacyl- and enoyl-reducing) (EC 1.3.1.9, 2.3.1.86), encoded by fabI [M9W_01775].
- H(+) + NADH(2-) + trans-Hex-2-enoyl-[acp] <-> Hexanoyl-[acp] + NAD(+) in the intracellular. Hexanoyl-[acyl-carrier protein]:malonyl-CoA C-acyltransferase(decarboxylating, oxoacyl- and enoyl-reducing) (EC 1.3.1.9, 2.3.1.86), encoded by fabI [M9W_01775].
- CO(2) + 3-Oxooctanoyl-[acp] + holo-[acyl-carrier protein] <-> carboxyacetyl-[acyl-carrier protein] + Hexanoyl-[acp] in the intracellular. hexanoyl-[acyl-carrier protein]:malonyl-[acyl-carrier-protein] C-acyltransferase (decarboxylating) (EC 2.3.1.179, 2.3.1.180, 2.3.1.41, 2.3.1.85, 2.3.1.86), encoded by fabF [M9W_03705].
- H(+) + trans-Hex-2-enoyl-[acp] + NADPH <-> Hexanoyl-[acp] + NADP(+) in the intracellular. Hexanoyl-[acyl-carrier protein]:oxoacyl- and enoyl-reducing and thioester-hydrolysing) (EC 1.3.1.10, 2.3.1.85), encoded by fabI [M9W_01775].
- H(+) + trans-Oct-2-enoyl-[acp] + NADPH <-> NADP(+) + octanoyl-[acyl-carrier protein] in the intracellular. Octanoyl-[acyl-carrier protein]:malonyl-CoA C-acyltransferase(decarboxylating, oxoacyl- and enoyl-reducing and thioester-hydrolysing) (EC 1.3.1.10, 2.3.1.85), encoded by fabI [M9W_01775].
- H(+) + But-2-enoyl-[acyl-carrier protein] + NADPH <-> Butyryl-[acp] + NADP(+) in the intracellular. Butyryl-[acyl-carrier protein]:malonyl-CoA C-acyltransferase(decarboxylating, oxoacyl- and enoyl-reducing and thioester-hydrolysing) (EC 1.3.1.10), encoded by fabI [M9W_01775].
- CO(2) + 3-Oxohexanoyl-[acp] + holo-[acyl-carrier protein] <-> carboxyacetyl-[acyl-carrier protein] + Butyryl-[acp] in the intracellular. butyryl-[acyl-carrier protein]:malonyl-[acyl-carrier-protein] C-acyltransferase (decarboxylating) (EC 2.3.1.179, 2.3.1.180, 2.3.1.41, 2.3.1.85, 2.3.1.86), encoded by fabF [M9W_03705].
- H(+) + NADH(2-) + But-2-enoyl-[acyl-carrier protein] <-> Butyryl-[acp] + NAD(+) in the intracellular. Butyryl-[acyl-carrier protein]:malonyl-CoA C-acyltransferase(decarboxylating, oxoacyl- and enoyl-reducing) (EC 1.3.1.9, 2.3.1.86), encoded by fabI [M9W_01775].
- CO(2) + 3-Oxodecanoyl-[acp] + holo-[acyl-carrier protein] <-> carboxyacetyl-[acyl-carrier protein] + octanoyl-[acyl-carrier protein] in the intracellular. Octanoyl-[acyl-carrier protein]:malonyl-[acyl-carrier-protein] C-acyltransferase (decarboxylating) (EC 2.3.1.179, 2.3.1.180, 2.3.1.41, 2.3.1.85, 2.3.1.86), encoded by fabF [M9W_03705].
- CoA + carboxyacetyl-[acyl-carrier protein] <-> malonyl-CoA(5-) + holo-[acyl-carrier protein] in the intracellular. Malonyl-CoA:[acyl-carrier-protein] S-malonyltransferase (EC 2.3.1.0, 2.3.1.39, 2.3.1.85, 2.3.1.86), encoded by fabD [M9W_03560].